One subsystem of community_model_Steady_com (Aruldoss-Immanuel/Community_model), a genome-scale metabolic model of Lactiplantibacillus plantarum WCFS1: 277 reactions and 9 genes (part 1 of 2).
The model file names no subsystems; reactions are grouped by the subsystem or pathway that their identifiers have in BiGG, VMH, KEGG or MetaCyc, so a group may be only a fragment of its pathway.

reaction | equation | compartment | EC | gene rule | PMID
Meso-2,6-Diaminoheptanedioate transport via diffusion (extracellular to periplasm) | Meso-2,6-Diaminoheptanedioate [extracellular space] <=> Meso-2,6-Diaminoheptanedioate [periplasm] | several | - | b0241 or b0929 or b1377 or b2215 | -
3-hydroxycinnamic acid transport via diffusion (extracellular to periplasm) | 3-hydroxycinnamic acid [extracellular space] <=> 3-hydroxycinnamic acid [periplasm] | several | - | b0241 or b0929 or b1377 or b2215 | -
3-(3-hydroxyphenyl)propionate transport via diffusion (extracellular to periplasm) | 3-(3-hydroxy-phenyl)propionate [extracellular space] <=> 3-(3-hydroxy-phenyl)propionate [periplasm] | several | - | b0929 or b1377 or b2215 or b0241 | -
Acetate transport via diffusion (extracellular to periplasm) | Acetate [extracellular space] <=> Acetate [periplasm] | several | - | b0241 or b0929 or b1377 or b2215 | -
Acetaldehyde transport via diffusion (extracellular to periplasm) | Acetaldehyde [extracellular space] <=> Acetaldehyde [periplasm] | several | - | b0241 or b0929 or b1377 or b2215 | -
N-acetyl-D-mannosamine transport via diffusion (extracellular to periplasm) | N-Acetyl-D-mannosamine [extracellular space] <=> N-Acetyl-D-mannosamine [periplasm] | several | - | b2215 or b0241 or b0929 or b1377 | -
N-acetylmuramate transport via diffusion (extracellular to periplasm) | acmum [extracellular space] => N-Acetylmuramate [periplasm] | several | - | b0241 or b0929 or b1377 or b2215 | -
L-glutamate transport via diffusion (extracellular to periplasm) | L-Glutamate [extracellular space] <=> L-Glutamate [periplasm] | several | - | b0241 or b0929 or b1377 or b2215 | -
Glycine transport via diffusion (extracellular to periplasm) | Glycine [extracellular space] <=> Glycine [periplasm] | several | - | b0241 or b0929 or b1377 or b2215 | -
Glyceraldehyde transport via diffusion (extracellular to periplasm) | D-Glyceraldehyde [extracellular space] <=> D-Glyceraldehyde [periplasm] | several | - | b0241 or b0929 or b1377 or b2215 | -
Glycine betaine transport via diffusion (extracellular to periplasm) | Glycine betaine [extracellular space] <=> Glycine betaine [periplasm] | several | - | b0241 or b0929 or b1377 or b2215 | -
Glycerol transport via diffusion (extracellular to periplasm) | Glycerol [extracellular space] <=> Glycerol [periplasm] | several | - | b0241 or b0929 or b1377 or b2215 | -
Glycerol-3-phosphate transport via diffusion (extracellular to periplasm) | glyc3p [extracellular space] <=> Glycerol 3-phosphate [periplasm] | several | - | b0241 or b0929 or b1377 or b2215 | -
Glycolate transport via diffusion (extracellular to periplasm) | Glycolate [extracellular space] <=> Glycolate [periplasm] | several | - | b0241 or b0929 or b1377 or b2215 | -
GTP transport via diffusion (extracellular to periplasm) | GTP [extracellular space] <=> GTP [periplasm] | several | - | b1377 or b2215 or b0241 or b0929 | -
Proton transport via diffusion (extracellular to periplasm) | H+ [extracellular space] <=> H+ [periplasm] | several | - | b0241 or b0929 or b1377 or b2215 | -
Hydrogen transport via diffusion (extracellular to periplasm) | H2 [extracellular space] <=> Hydrogen [periplasm] | several | - | b0241 or b0929 or b1377 or b2215 | -
H2O transport via diffusion (extracellular to periplasm) | H2O [extracellular space] <=> H2O [periplasm] | several | - | b3875 or spontaneous or b1319 or b0957 or b2215 or b0241 or b1377 or b0929 | -
1,5-Diaminopentane transport via diffusion (extracellular to periplasm) | 1,5-Diaminopentane [extracellular space] <=> 1,5-Diaminopentane [periplasm] | several | - | b0241 or b0929 or b1377 or b2215 | -
(S)-Propane-1,2-diol transport via diffusion (extracellular to periplasm) | "(S)-Propane-1,2-diol" [extracellular space] <=> (S)-Propane-1,2-diol [periplasm] | several | - | b0241 or b0929 or b1377 or b2215 | -
2-dehydro-3-deoxy-D-gluconate transport via diffusion (extracellular to periplasm) | 2-Dehydro-3-deoxy-D-gluconate [extracellular space] <=> 2-Dehydro-3-deoxy-D-gluconate [periplasm] | several | - | b0241 or b0929 or b1377 or b2215 | -
D-galacturonate transport via diffusion (extracellular to periplasm) | D-Galacturonate [extracellular space] <=> D-Galacturonate [periplasm] | several | - | b0241 or b0929 or b1377 or b2215 | -
D-galactose transport via diffusion (extracellular to periplasm) | gal [extracellular space] <=> D-Galactose [periplasm] | several | - | b0241 or b0929 or b1377 or b2215 | -
D-galactarte transport via diffusion (extracellular to periplasm) | D-Galactarate [extracellular space] <=> D-Galactarate [periplasm] | several | - | b0241 or b0929 or b1377 or b2215 | -
D-galactonate transport via diffusion (extracellular to periplasm) | D-Galactonate [extracellular space] <=> D-Galactonate [periplasm] | several | - | b0241 or b0929 or b1377 or b2215 | -
Galactitol transport via diffusion (extracellular to periplasm) | Galactitol [extracellular space] <=> Galactitol [periplasm] | several | - | b0241 or b0929 or b1377 or b2215 | -
D-glucosamine transport via diffusion (extracellular to periplasm) | gam [extracellular space] <=> D-Glucosamine [periplasm] | several | - | b0241 or b0929 or b1377 or b2215 | -
Gamma-butyrobetaine transport via diffusion (extracellular to periplasm) | Gamma-butyrobetaine [extracellular space] <=> Gamma-butyrobetaine [periplasm] | several | - | b0241 or b0929 or b1377 or b2215 | -
Indole transport via diffusion (extracellular to periplasm) | Indole [extracellular space] <=> Indole [periplasm] | several | - | b0241 or b0929 or b1377 or b2215 | -
L-lactate transport via diffusion (extracellular to periplasm) | L-Lactate [extracellular space] <=> L-Lactate [periplasm] | several | - | b0929 or b1377 or b2215 or b0241 | -
L-histidine transport via diffusion (extracellular to periplasm) | L-Histidine [extracellular space] <=> L-Histidine [periplasm] | several | - | b0241 or b0929 or b1377 or b2215 | -
Hexanoate transport via diffusion (extracellular to periplasm) | Hexanoate (n-C6:0) [extracellular space] <=> Hexanoate (n-C6:0) [periplasm] | several | - | b0241 or b0929 or b1377 or b2215 | -
Hypoxanthine transport via diffusion (extracellular to periplasm) | Hypoxanthine [extracellular space] <=> Hypoxanthine [periplasm] | several | - | b2215 or b0241 or b0929 or b1377 | -
L-idonate transport via diffusion (extracellular to periplasm) | L-Idonate [extracellular space] <=> L-Idonate [periplasm] | several | - | b0241 or b0929 or b1377 or b2215 | -
L-isoleucine transport via diffusion (extracellular to periplasm) | L-Isoleucine [extracellular space] <=> L-Isoleucine [periplasm] | several | - | b0241 or b0929 or b1377 or b2215 | -
Inositol transport via diffusion (extracellular to periplasm) | Myo-Inositol [extracellular space] <=> Myo-Inositol [periplasm] | several | - | b0241 or b0929 or b1377 or b2215 | -
Potassium transport via diffusion (extracellular to periplasm) | k [extracellular space] <=> Potassium [periplasm] | several | - | b0241 or b0929 or b1377 or b2215 | -
D-glucarate transport via diffusion (extracellular to periplasm) | D-Glucarate [extracellular space] <=> D-Glucarate [periplasm] | several | - | b0241 or b0929 or b1377 or b2215 | -
D-gluconate transport via diffusion (extracellular to periplasm) | D-Gluconate [extracellular space] <=> D-Gluconate [periplasm] | several | - | b0241 or b0929 or b1377 or b2215 | -
D-glucuronat transport via diffusion (extracellular to periplasm) | D-Glucuronate [extracellular space] <=> D-Glucuronate [periplasm] | several | - | b0241 or b0929 or b1377 or b2215 | -
L-glutamine transport via diffusion (extracellular to periplasm) | L-Glutamine [extracellular space] <=> L-Glutamine [periplasm] | several | - | b0929 or b1377 or b2215 or b0241 | -
Oxygen transport via diffusion (extracellular to periplasm) | O2 [extracellular space] <=> O2 [periplasm] | several | - | b0241 or b0929 or b1377 or b2215 | -
Octanoate transport via diffusion (extracellular to periplasm) | Octanoate (n-C8:0) [extracellular space] <=> Octanoate (n-C8:0) [periplasm] | several | - | b0241 or b0929 or b1377 or b2215 | -
D-lactate transport via diffusion (extracellular to periplasm) | D-Lactate [extracellular space] <=> D-Lactate [periplasm] | several | - | b0241 or b0929 or b1377 or b2215 | -
Ornithine transport via diffusion (extracellular to periplasm) | Ornithine [extracellular space] <=> Ornithine [periplasm] | several | - | b0241 or b0929 or b1377 or b2215 | -
Fructoselysine transporter via diffusion (extracellular) | Fructoselysine [extracellular space] <=> Fructoselysine [periplasm] | several | - | b0241 or b0929 or b1377 or b2215 | -
Glucose transport via diffusion (extracellular to periplasm) | D-Glucose [extracellular space] => D-Glucose [periplasm] | several | - | b4036 | -
Glucose transport via diffusion (extracellular to periplasm) | D-Glucose [extracellular space] <=> D-Glucose [periplasm] | several | - | b0241 or b0929 or b1377 or b2215 | -
L-aspartate transport via diffusion (extracellular to periplasm) | L-Aspartate [extracellular space] <=> L-Aspartate [periplasm] | several | - | b0241 or b0929 or b1377 or b2215 | -
L-phenylalanine transport via diffusion (extracellular to periplasm) | L-Phenylalanine [extracellular space] <=> L-Phenylalanine [periplasm] | several | - | b0241 or b0929 or b1377 or b2215 | -
Phosphate transport via diffusion (extracellular to periplasm) | Phosphate [extracellular space] <=> Phosphate [periplasm] | several | - | b0241 or b0929 or b1377 or b2215 | -
L-rhamnose transport via diffusion (extracellular to periplasm) | rmn [extracellular space] <=> L-Rhamnose [periplasm] | several | - | b0241 or b2215 or b0929 or b1377 | -
Lactose transport via diffusion (extracellular to periplasm) | Lactose [extracellular space] <=> Lactose [periplasm] | several | - | b0241 or b0929 or b1377 or b2215 | -
L-leucine transport via diffusion (extracellular to periplasm) | L-Leucine [extracellular space] <=> L-Leucine [periplasm] | several | - | b0241 or b0929 or b1377 or b2215 | -
L-lysine transport via diffusion (extracellular to periplasm) | L-Lysine [extracellular space] <=> L-Lysine [periplasm] | several | - | b0241 or b0929 or b1377 or b2215 | -
L-Lyxose transport via diffusion (extracellular to periplasm) | L-Lyxose [extracellular space] <=> L-Lyxose [periplasm] | several | - | b0241 or b0929 or b1377 or b2215 | -
D-mannose transport via diffusion (extracellular to periplasm) | D-Mannose [extracellular space] <=> D-Mannose [periplasm] | several | - | b0241 or b0929 or b1377 or b2215 | -
Mannose 6-phosphate transport via diffusion (extracellular to periplasm) | D-Mannose 6-phosphate [extracellular space] <=> D-Mannose 6-phosphate [periplasm] | several | - | b2215 or b0241 or b0929 or b1377 | -
Melibiose transport via diffusion (extracellular to periplasm) | Melibiose [extracellular space] <=> Melibiose [periplasm] | several | - | b0241 or b0929 or b1377 or b2215 | -
Dimethyl sulfoxide transport via diffusion (extracellular to periplasm) | Dimethyl sulfoxide [extracellular space] <=> Dimethyl sulfoxide [periplasm] | several | - | b0241 or b0929 or b1377 or b2215 | -
D-fructose transport via diffusion (extracellular to periplasm) | D-Fructose [extracellular space] <=> D-Fructose [periplasm] | several | - | b0241 or b0929 or b1377 or b2215 | -
L-fucose transport via diffusion (extracellular to periplasm) | L-Fucose [extracellular space] <=> L-Fucose [periplasm] | several | - | b0241 or b0929 or b1377 or b2215 | -
Fumarate transport via diffusion (extracellular to periplasm) | Fumarate [extracellular space] <=> Fumarate [periplasm] | several | - | b0241 or b0929 or b1377 or b2215 | -
Iron (II) transport via diffusion (extracellular to periplasm) | Fe2+ [extracellular space] <=> Fe2+ [periplasm] | several | - | b1377 or b2215 or b0241 or b0929 | -
NMN transport via diffusion (extracellular to periplasm) | nmn [extracellular space] <=> NMN [periplasm] | several | - | b0241 or b0929 or b1377 or b2215 | -
Nitrite transport via diffusion (extracellular to periplasm) | Nitrite [extracellular space] <=> Nitrite [periplasm] | several | - | b0241 or b0929 or b1377 or b2215 | -
23cAMP transport via diffusion (extracellular to periplasm) | 2',3'-Cyclic AMP [extracellular space] <=> 2',3'-Cyclic AMP [periplasm] | several | - | b0241 or b0929 or b1377 or b2215 | -
23cCMP transport via diffusion (extracellular to periplasm) | 2',3'-Cyclic CMP [extracellular space] <=> 2',3'-Cyclic CMP [periplasm] | several | - | b0241 or b0929 or b1377 or b2215 | -
23cUMP transport via diffusion (extracellular to periplasm) | 2',3'-Cyclic UMP [extracellular space] <=> 2',3'-Cyclic UMP [periplasm] | several | - | b0241 or b0929 or b1377 or b2215 | -
23cGMP transport via diffusion (extracellular to periplasm) | 2',3'-Cyclic GMP [extracellular space] <=> 2',3'-Cyclic GMP [periplasm] | several | - | b0241 or b0929 or b1377 or b2215 | -
3AMP transport via diffusion (extracellular to periplasm) | 3 AMP [extracellular space] <=> 3 AMP [periplasm] | several | - | b0241 or b0929 or b1377 or b2215 | -
3CMP transport via diffusion (extracellular to periplasm) | 3 CMP [extracellular space] <=> 3 CMP [periplasm] | several | - | b0241 or b0929 or b1377 or b2215 | -
GDP transport via diffusion (extracellular to periplasm) | GDP [extracellular space] <=> GDP [periplasm] | several | - | b0929 or b1377 or b2215 or b0241 | -
Trimethylamine transport via diffusion (extracellular to periplasm) | Trimethylamine [extracellular space] <=> Trimethylamine [periplasm] | several | - | b0241 or b0929 or b1377 or b2215 | -
Trimethylamine N-oxide transport via diffusion (extracellular to periplasm) | Trimethylamine N-oxide [extracellular space] <=> Trimethylamine N-oxide [periplasm] | several | - | b0241 or b0929 or b1377 or b2215 | -
Trehalose transport via diffusion (extracellular to periplasm) | Trehalose [extracellular space] <=> Trehalose [periplasm] | several | - | b0241 or b0929 or b1377 or b2215 | -
L-tryptophan transport via diffusion (extracellular to periplasm) | L-Tryptophan [extracellular space] <=> L-Tryptophan [periplasm] | several | - | b0241 or b0929 or b1377 or b2215 | -
Pantothenate transport via diffusion (extracellular to periplasm) | (R)-Pantothenate [extracellular space] <=> (R)-Pantothenate [periplasm] | several | - | b0241 or b0929 or b1377 or b2215 | -
Thiosulfate transport via diffusion (extracellular to periplasm) | Thiosulfate [extracellular space] <=> Thiosulfate [periplasm] | several | - | b0241 or b0929 or b1377 or b2215 | -
L-tyrosine transport via diffusion (extracellular to periplasm) | L-Tyrosine [extracellular space] <=> L-Tyrosine [periplasm] | several | - | b0241 or b0929 or b1377 or b2215 | -
Uracil transport via diffusion (extracellular to periplasm) | Uracil [extracellular space] <=> Uracil [periplasm] | several | - | b0241 or b0929 or b1377 or b2215 | -
Urea transport via diffusion (extracellular to periplasm) | Urea [extracellular space] <=> Urea [periplasm] | several | - | b0241 or b0929 or b1377 or b2215 | -
Ethanesulfonate transport via diffusion (extracellular to periplasm) | Ethanesulfonate [extracellular space] <=> Ethanesulfonate [periplasm] | several | - | b0241 or b0929 or b1377 or b2215 | -
Butanesulfonate transport via diffusion (extracellular to periplasm) | Butanesulfonate [extracellular space] <=> Butanesulfonate [periplasm] | several | - | b0241 or b0929 or b1377 or b2215 | -
Lipoate transport via diffusion (extracellular to periplasm) | Lipoate [extracellular space] <=> Lipoate [periplasm] | several | - | b1377 or b2215 or b0929 or b0241 | -
L-valine transport via diffusion (extracellular to periplasm) | L-Valine [extracellular space] <=> L-Valine [periplasm] | several | - | b0241 or b0929 or b1377 or b2215 | -
Xanthine transport via diffusion (extracellular to periplasm) | Xanthine [extracellular space] <=> Xanthine [periplasm] | several | - | b0241 or b0929 or b1377 or b2215 | -
D-xylose transport via diffusion (extracellular to periplasm) | D-Xylose [extracellular space] <=> D-Xylose [periplasm] | several | - | b0241 or b0929 or b1377 or b2215 | -
3-phenylpropionate transport via diffusion (extracellular to periplasm) | Phenylpropanoate [extracellular space] <=> Phenylpropanoate [periplasm] | several | - | b0241 or b0929 or b1377 or b2215 | -
4-aminobutyrate transport via diffusion (extracellular to periplasm) | 4-Aminobutanoate [extracellular space] <=> 4-Aminobutanoate [periplasm] | several | - | b0241 or b0929 or b1377 or b2215 | -
Phosphonate transport via diffusion (extracellular to periplasm) | Phosphonate [extracellular space] <=> Phosphonate [periplasm] | several | - | b0241 or b0929 or b1377 or b2215 | -
Beta D-galactose transport via diffusion (extracellular to periplasm) | Beta D-Galactose [extracellular space] <=> Beta D-Galactose [periplasm] | several | - | b2215 or b0241 or b0929 or b1377 | -
Putrescine transport via diffusion (extracellular to periplasm) | Putrescine [extracellular space] <=> Putrescine [periplasm] | several | - | b0241 or b0929 or b1377 or b2215 | -
Pyruvate transport via diffusion (extracellular to periplasm) | Pyruvate [extracellular space] <=> Pyruvate [periplasm] | several | - | b0241 or b0929 or b1377 or b2215 | -
Sulfoaceate transport via diffusion (extracellular to periplasm) | Sulfoacetate [extracellular space] <=> Sulfoacetate [periplasm] | several | - | b1377 or b2215 or b0241 or b0929 | -
D-serine transport via diffusion (extracellular to periplasm) | D-Serine [extracellular space] <=> D-Serine [periplasm] | several | - | b0241 or b0929 or b1377 or b2215 | -
L-serine transport via diffusion (extracellular to periplasm) | L-Serine [extracellular space] <=> L-Serine [periplasm] | several | - | b0241 or b0929 or b1377 or b2215 | -
Nitric oxide transport via diffusion (extracellular to periplasm) | Nitric oxide [extracellular space] <=> Nitric oxide [periplasm] | several | - | b0241 or b0929 or b1377 or b2215 | -
Nitrious oxide transport via diffusion (extracellular to periplasm) | Nitrous oxide [extracellular space] <=> Nitrous oxide [periplasm] | several | - | b0241 or b0929 or b1377 or b2215 | -
Phenethylamine transport via diffusion (extracellular to periplasm) | Phenethylamine [extracellular space] <=> Phenethylamine [periplasm] | several | - | b0241 or b0929 or b1377 or b2215 | -
Phenethylacetaldehyde transport via diffusion (extracellular to periplasm) | Phenylacetaldehyde [extracellular space] <=> Phenylacetaldehyde [periplasm] | several | - | b0241 or b0929 or b1377 or b2215 | -
N-acetyl-D-galactosamine 1-phosphate transport via diffusion (extracellular to periplasm) | N-Acetyl-D-galactosamine 1-phosphate [extracellular space] <=> N-Acetyl-D-galactosamine 1-phosphate [periplasm] | several | - | b0241 or b0929 or b1377 or b2215 | -
N-acetyl-D-galactosamine transport via diffusion (extracellular to periplasm) | N-Acetyl-D-galactosamine [extracellular space] <=> N-Acetyl-D-galactosamine [periplasm] | several | - | b0241 or b0929 or b1377 or b2215 | -
D-glucuronate 1-phosphate transport via diffusion (extracellular to periplasm) | D-Glucuronate 1-phosphate [extracellular space] <=> D-Glucuronate 1-phosphate [periplasm] | several | - | b0241 or b0929 or b1377 or b2215 | -
UDP-D-glucuronate transport via diffusion (extracellular to periplasm) | UDP-D-glucuronate [extracellular space] <=> UDP-D-glucuronate [periplasm] | several | - | b0241 or b0929 or b1377 or b2215 | -
Isethionate transport via diffusion (extracellular to periplasm) | Isethionic acid [extracellular space] <=> Isethionic acid [periplasm] | several | - | b0241 or b0929 or b1377 or b2215 | -
UDPglucose transport via diffusion (extracellular to periplasm) | UDPglucose [extracellular space] <=> UDPglucose [periplasm] | several | - | b0241 or b0929 or b1377 or b2215 | -
UDPgalactose transport via diffusion (extracellular to periplasm) | UDPgalactose [extracellular space] <=> UDPgalactose [periplasm] | several | - | b0929 or b1377 or b2215 or b0241 | -
N-acetyl-D-glucosamine 1-phosphate transport via diffusion (extracellular to periplasm) | N-Acetyl-D-glucosamine 1-phosphate [extracellular space] <=> N-Acetyl-D-glucosamine 1-phosphate [periplasm] | several | - | b0241 or b0929 or b1377 or b2215 | -
UDP-N-acetyl-D-glucosamine transport via diffusion (extracellular to periplasm) | UDP-N-acetyl-D-glucosamine [extracellular space] <=> UDP-N-acetyl-D-glucosamine [periplasm] | several | - | b0241 or b0929 or b1377 or b2215 | -
UDP-N-acetyl-D-galactosamine transport via diffusion (extracellular to periplasm) | UDP-N-acetyl-D-galactosamine [extracellular space] <=> UDP-N-acetyl-D-galactosamine [periplasm] | several | - | b0241 or b0929 or b1377 or b2215 | -
Cyanide transport via diffusion (extracellular to periplasm) | Hydrogen cyanide [extracellular space] <=> Hydrogen cyanide [periplasm] | several | - | b0241 or b0929 or b1377 or b2215 | -
Sulfite transport via diffusion (extracellular to periplasm) | so3 [extracellular space] <=> Sulfite [periplasm] | several | - | b0241 or b0929 or b1377 or b2215 | -
Thiocyanate transport via diffusion (extracellular to periplasm) | Thiocyanate [extracellular space] <=> Thiocyanate [periplasm] | several | - | b0241 or b0929 or b1377 or b2215 | -
L-methionine S-oxide diffusion (extracellular) | L-Methionine Sulfoxide [extracellular space] <=> L-Methionine Sulfoxide [periplasm] | several | - | b0241 or b0929 or b1377 or b2215 | -
L-methionine R-oxide diffusion (extracellular) | L-methionine-R-sulfoxide [extracellular space] <=> L-methionine-R-sulfoxide [periplasm] | several | - | b0241 or b0929 or b1377 or b2215 | -
3UMP transport via diffusion (extracellular to periplasm) | 3 UMP [extracellular space] <=> 3 UMP [periplasm] | several | - | b0241 or b0929 or b1377 or b2215 | -
Methanesulfonate transport via diffusion (extracellular to periplasm) | Methanesulfonate [extracellular space] <=> Methanesulfonate [periplasm] | several | - | b0241 or b0929 or b1377 or b2215 | -
3GMP transport via diffusion (extracellular to periplasm) | Guanosine 3 phosphate [extracellular space] <=> Guanosine 3 phosphate [periplasm] | several | - | b0241 or b0929 or b1377 or b2215 | -
Sulfate transport via diffusion (extracellular to periplasm) | Sulfate [extracellular space] <=> Sulfate [periplasm] | several | - | b0241 or b0929 or b1377 or b2215 | -
Dopamine transport via diffusion (extracellular to periplasm) | Dopamine [extracellular space] <=> Dopamine [periplasm] | several | - | b0241 or b0929 or b1377 or b2215 | -
4-hydroxyphenylacetaldehyde transport via diffusion (extracellular to periplasm) | 4-Hydroxyphenylacetaldehyde [extracellular space] <=> 4-Hydroxyphenylacetaldehyde [periplasm] | several | - | b0241 or b0929 or b1377 or b2215 | -
Spermidine transport via diffusion (extracellular to periplasm) | Spermidine [extracellular space] <=> Spermidine [periplasm] | several | - | b2215 or b0241 or b0929 or b1377 | -
Ethanolamine transport via diffusion (extracellular) | Ethanolamine [extracellular space] <=> Ethanolamine [periplasm] | several | - | b0241 or b0929 or b1377 or b2215 | -
Glycerophosphserine transport via diffusion (extracellular to periplasm) | Glycerophosphoserine [extracellular space] <=> Glycerophosphoserine [periplasm] | several | - | b0241 or b0929 or b1377 or b2215 | -
Succinate transport via diffusion (extracellular to periplasm) | Succinate [extracellular space] <=> Succinate [periplasm] | several | - | b0241 or b0929 or b1377 or b2215 | -
Sucrose transport transport via diffusion (extracellular to periplasm) | Sucrose [extracellular space] <=> Sucrose [periplasm] | several | - | b0241 or b0929 or b1377 or b2215 | -
Glycerol-2-phosphate transport via diffusion (extracellular to periplasm) | Glycerol 2-phosphate [extracellular space] <=> Glycerol 2-phosphate [periplasm] | several | - | b0241 or b0929 or b1377 or b2215 | -
Phospho-L-serine transport via diffusion (extracellular to periplasm) | O-Phospho-L-serine [extracellular space] <=> O-Phospho-L-serine [periplasm] | several | - | b0241 or b0929 or b1377 or b2215 | -
Tartrate transport via diffusion (extracellular to periplasm) | L-tartrate [extracellular space] <=> L-tartrate [periplasm] | several | - | b0241 or b0929 or b1377 or b2215 | -
Ribose 5-phosphate transport via diffusion (extracellular to periplasm) | Alpha-D-Ribose 5-phosphate [extracellular space] <=> Alpha-D-Ribose 5-phosphate [periplasm] | several | - | b0241 or b0929 or b1377 or b2215 | -
Phospho-L-threonine transport via diffusion (extracellular to periplasm) | L-Threonine O-3-phosphate [extracellular space] <=> L-Threonine O-3-phosphate [periplasm] | several | - | b0241 or b0929 or b1377 or b2215 | -
Phopho-L-tyrosine transport via diffusion (extracellular to periplasm) | Phosphotyrosine [extracellular space] <=> Phosphotyrosine [periplasm] | several | - | b0241 or b0929 or b1377 or b2215 | -
Taurine transport via diffusion (extracellular to periplasm) | Taurine [extracellular space] <=> Taurine [periplasm] | several | - | b0241 or b0929 or b1377 or b2215 | -
L-threonine transport via diffusion (extracellular to periplasm) | L-Threonine [extracellular space] <=> L-Threonine [periplasm] | several | - | b0241 or b0929 or b1377 or b2215 | -
Thymidine transport via diffusion (extracellular to periplasm) | Thymidine [extracellular space] <=> Thymidine [periplasm] | several | - | b0241 or b0929 or b1377 or b2215 | -
Citrate transport via diffusion (extracellular to periplasm) | Citrate [extracellular space] <=> Citrate [periplasm] | several | - | b0241 or b0929 or b1377 or b2215 | -
N-Acetyl-D-glucosamine transport via diffusion (extracellular to periplasm) | N-Acetyl-D-glucosamine [extracellular space] <=> N-Acetyl-D-glucosamine [periplasm] | several | - | b0241 or b0929 or b1377 or b2215 | -

Subsystem: Transport, Outer Membrane Porin